Results_151012_glucose_0.25_iMM904_NADcorrected_1127_FTHFLm_YPD_g_m_n_c (tlawrence3/Tasmanian-Devil): Purine and Pyrimidine Biosynthesis
Organism: Saccharomyces cerevisiae S288C
20 reactions and 22 genes.
The model file names no subsystems; reactions are grouped by the subsystem or pathway that their identifiers have in BiGG, VMH, KEGG or MetaCyc, so a group may be only a fragment of its pathway.

- S 2 5 Amino 1 5 phospho D ribosyl imidazole 4 carboxamidosuccinate <-> 5 Amino 1 5 Phospho D ribosyl imidazole 4 carboxamide + Fumarate in the cytosol. Adenylosuccinate lyase (EC 4.3.2.2), encoded by ADE13.
- 10_Formyltetrahydrofolate + 5 Amino 1 5 Phospho D ribosyl imidazole 4 carboxamide <-> 5 Formamido 1 5 phospho D ribosyl imidazole 4 carboxamide + 5 6 7 8 Tetrahydrofolate in the cytosol. Phosphoribosylaminoimidazolecarboxamide formyltransferase (EC 2.1.2.3), encoded by ADE16 or ADE17.
- IMP <-> 5 Formamido 1 5 phospho D ribosyl imidazole 4 carboxamide in the cytosol. IMP cyclohydrolase (EC 2.1.2.3, 3.5.4.10), encoded by ADE16 or ADE17.
- N6 1 2 Dicarboxyethyl AMP <-> AMP + Fumarate in the cytosol. Adenylsuccinate lyase (EC 4.3.2.2), encoded by ADE13.
- S Dihydroorotate + Fumarate -> Orotate + Succinate in the cytosol. Fumarate dependent DHORD (EC 1.3.98.1), encoded by URA1.
- Orotidine 5 phosphate <-> Orotate + 5 Phospho alpha D ribose 1 diphosphate in the cytosol. Orotate phosphoribosyltransferase (EC 2.4.2.10), encoded by URA5 or URA10.
- L_Glutamine + 5 Phospho alpha D ribose 1 diphosphate -> L_Glutamate + 5 Phospho beta D ribosylamine in the cytosol. Glutamine phosphoribosyldiphosphate amidotransferase (EC 2.4.2.14), encoded by ADE4.
- Glycine + 5 Phospho beta D ribosylamine <-> N1 5 Phospho D ribosyl glycinamide in the cytosol. Phosphoribosylglycinamide synthase (EC 6.3.4.13), encoded by ADE57.
- L_Aspartate + IMP -> N6 1 2 Dicarboxyethyl AMP in the cytosol. Adenylosuccinate synthase (EC 6.3.4.4), encoded by ADE12.
- L_Aspartate + Carbamoyl_phosphate -> N Carbamoyl L aspartate in the cytosol. Aspartate carbamoyltransferase (EC 2.1.3.2), encoded by URA2.
- S Dihydroorotate <-> N Carbamoyl L aspartate in the cytosol. Dihydroorotase (EC 3.5.2.3), encoded by URA4 or URA2.
- 2 AMP -> P1 P4 Bis 5 adenosyl tetraphosphate in the cytosol. ATP adenylyltransferase (EC 2.7.7.53), encoded by APA2.
- S Dihydroorotate [cytosol] + Ubiquinone_6 [mitochondrion] -> Orotate [cytosol] + Ubiquinol_6 [mitochondrion]. Dihydoorotic acid  ubiquinone 6   irreversible (EC 1.3.3.1), encoded by URA1.
- S Dihydroorotate -> Orotate in the cytosol. Dihydoorotic acid dehydrogenase  irreversible (EC 1.3.99.11), encoded by URA1.
- IMP -> Xanthosine 5 phosphate in the cytosol. IMP dehydrogenase (EC 1.1.1.205), encoded by IMD2 or IMD3 or YAR075W or IMD4 or YAR073W.
- L_Glutamine + Xanthosine 5 phosphate -> L_Glutamate + GMP in the cytosol. GMP synthase (EC 6.3.5.2), encoded by GUA1.
- Orotidine 5 phosphate -> CO2 + UMP in the cytosol. Orotidine-5'-phosphate decarboxylase (EC 4.1.1.23), encoded by URA3.
- L_Glutamine + UMP -> CMP + L_Glutamate in the cytosol. CTP synthase (glutamine) (EC 6.3.4.2), encoded by URA7 or URA8.
- N2 Formyl N1 5 phospho D ribosyl glycinamide + L_Glutamine -> 2 Formamido N1 5 phospho D ribosyl acetamidine + L_Glutamate in the cytosol. Phosphoribosylformylglycinamidine synthase (EC 6.3.5.3), encoded by ADE6.
- 2 Formamido N1 5 phospho D ribosyl acetamidine -> 5 amino 1 5 phospho D ribosyl imidazole in the cytosol. Phosphoribosylaminoimidazole synthase (EC 6.3.3.1), encoded by ADE57.